SRR9222417.asm1 (Gibbons-Lab/2021_microbiome_course_data): Folate biosynthesis
Organism: an organism or community that the file does not name
7 reactions and 4 genes.
The model file names no subsystems; reactions are grouped by the subsystem or pathway that their identifiers have in BiGG, VMH, KEGG or MetaCyc, so a group may be only a fragment of its pathway.

1. DACL
   4-aminobenzoate-glutamate + H2O + H+ <-> 4-Aminobenzoate + D-Glutamate  (cytosol)

2. Dihydropteroate synthase
   2 Amino 4 hydroxy 6 hydroxymethyl 7 8 dihydropteridine + 4-Aminobenzoate -> Dihydropteroate + H2O  (cytosol)
   Genes: k141_19_93
   MetaNetX MNXR142732

3. Dihydrofolate:NAD+ oxidoreductase, EC 1.5.1.3
   Folate + H+ + NADH -> 7,8-Dihydrofolate + NAD+  (cytosol)
   Genes: k141_83_77 or k141_83_78
   KEGG R02235; MetaNetX MNXR97399

4. Dihydroneopterin aldolase
   Dihydroneopterin -> 2 Amino 4 hydroxy 6 hydroxymethyl 7 8 dihydropteridine + Glycolaldehyde  (cytosol)
   Genes: k141_19_91
   MetaNetX MNXR138235

5. PABB, EC 2.6.1.85
   Chorismate + Ammonium -> 4-amino-4-deoxychorismate + H2O  (cytosol)
   KEGG R05552; MetaNetX MNXR102311

6. 5,6,7,8-Tetrahydrofolate:NAD+ oxidoreductase, EC 1.5.1.3
   Folate + 2 H+ + 2 NADH -> 2 NAD+ + 5,6,7,8-Tetrahydrofolate  (cytosol)
   Genes: k141_83_77 or k141_83_78
   KEGG R00937; MetaNetX MNXR104809

7. 5,6,7,8-Tetrahydrofolate:NADP+ oxidoreductase, EC 1.5.1.3
   Folate + 2 H+ + 2 NADPH -> 2 NADP+ + 5,6,7,8-Tetrahydrofolate  (cytosol)
   Genes: k141_83_77 or k141_83_78
   KEGG R00940; MetaNetX MNXR104810